model_1 (rafaefarrukh/BSc_Thesis): Threonine and Lysine Metabolism
Organism: an organism or community that the file does not name
16 reactions and 22 genes.
The model file names no subsystems; reactions are grouped by the subsystem or pathway that their identifiers have in BiGG, VMH, KEGG or MetaCyc, so a group may be only a fragment of its pathway.

1. Aspartate kinase, EC 2.7.2.4
   L-Aspartate + ATP <-> 4-Phospho-L-aspartate + ADP  (cytosol)
   Genes: BHNFPM_02084 or BHNFPM_03161 or BHNFPM_04293

2. Aspartate-semialdehyde dehydrogenase, EC 1.2.1.11
   L-Aspartate 4-semialdehyde + NADP+ + Phosphate <-> 4-Phospho-L-aspartate + H+ + NADPH  (cytosol)
   Genes: BHNFPM_02083

3. L-allo-threonine dehydrogenase, EC 1.1.1.381
   L-Allo-threonine + NADP+ <-> L-2-Amino-3-oxobutanoate + H+ + NADPH  (cytosol)
   Genes: BHNFPM_02388 or BHNFPM_04011

4. Homoserine dehydrogenase (NADPH), EC 1.1.1.3
   L-Homoserine + NADP+ <-> L-Aspartate 4-semialdehyde + H+ + NADPH  (cytosol)
   Genes: BHNFPM_00561 or BHNFPM_03559

5. Dihydrodipicolinate synthase
   L-Aspartate 4-semialdehyde + Pyruvate -> 2,3-Dihydrodipicolinate + 2 H2O + H+  (cytosol)
   Genes: BHNFPM_02085

6. Dihydrodipicolinate reductase (NADPH), EC 1.3.1.26
   2,3-Dihydrodipicolinate + H+ + NADPH -> NADP+ + 2,3,4,5-Tetrahydrodipicolinate  (cytosol)
   Genes: BHNFPM_02692

7. Tetrahydrodipicolinate succinylase, EC 2.3.1.117
   H2O + Succinyl-CoA + 2,3,4,5-Tetrahydrodipicolinate -> CoA + N-Succinyl-2-L-amino-6-oxoheptanedioate  (cytosol)
   Genes: BHNFPM_03739

8. Succinyldiaminopimelate transaminase, EC 2.6.1.17
   2-Oxoglutarate + N-Succinyl-LL-2,6-diaminoheptanedioate <-> L-Glutamate + N-Succinyl-2-L-amino-6-oxoheptanedioate  (cytosol)
   Genes: BHNFPM_03752

9. Homoserine kinase, EC 2.7.1.39
   ATP + L-Homoserine -> ADP + H+ + O-Phospho-L-homoserine  (cytosol)
   Genes: BHNFPM_00563

10. Threonine synthase, EC 4.2.3.1
   H2O + O-Phospho-L-homoserine -> Phosphate + L-Threonine  (cytosol)
   Genes: BHNFPM_00562

11. Threonine aldolase, EC 4.1.2.48, 4.1.2.5
   L-Threonine -> Acetaldehyde + Glycine  (cytosol)
   Genes: BHNFPM_01009

12. Succinyl-diaminopimelate desuccinylase, EC 3.5.1.18
   H2O + N-Succinyl-LL-2,6-diaminoheptanedioate -> LL-2,6-Diaminoheptanedioate + Succinate  (cytosol)
   Genes: BHNFPM_02606 or BHNFPM_03300

13. Diaminopimelate epimerase, EC 5.1.1.7
   LL-2,6-Diaminoheptanedioate <-> Meso-2,6-Diaminoheptanedioate  (cytosol)
   Genes: BHNFPM_02559

14. Diaminopimelate decarboxylase, EC 4.1.1.20
   Meso-2,6-Diaminoheptanedioate + H+ -> CO2 + L-Lysine  (cytosol)
   Genes: BHNFPM_00770 or BHNFPM_00772 or BHNFPM_02771

15. Lysine decarboxylase, EC 4.1.1.18
   H+ + L-Lysine -> 1,5-Diaminopentane + CO2  (cytosol)
   Genes: BHNFPM_00047

16. L-allo-Threonine Aldolase
   L-Allo-threonine -> Acetaldehyde + Glycine  (cytosol)
   Genes: BHNFPM_01009